Pathway: Biosynthesis of secondary metabolites - Arsenophonus sp. aPb (part 2 of 2)
KEGG pathway arse01110
Organism: Arsenophonus sp. aPb (Prokaryotes > Bacteria > Enterobacteria > Arsenophonus)
Derived from the reference map by orthology, which does not show that the pathway is active here.
Only part of this genome's gene assignments is listed here.

Further reactions:
Ammonia <=> L-Glutamine. ATP + L-Glutamate + Ammonia <=> ADP + Orthophosphate + L-Glutamine (R00253, EC 6.3.1.2). Catalysed by glutamine synthetase: glnA (QE177_00735).
L-Glutamine <=> Carbamoyl phosphate. 2 ATP + L-Glutamine + HCO3- + H2O <=> 2 ADP + Orthophosphate + L-Glutamate + Carbamoyl phosphate (R00575, EC 6.3.5.5). Catalysed by carbamoyl-phosphate synthase large subunit: carB (QE177_11410); carbamoyl-phosphate synthase small subunit: carA (QE177_11415).
Prephenate <=> L-Arogenate. Oxaloacetate + L-Arogenate <=> L-Aspartate + Prephenate (R01731, EC 2.6.1.57). Catalysed by aromatic-amino-acid transaminase: QE177_11945.
L-Arogenate <=> L-Phenylalanine. L-Arogenate <=> L-Phenylalanine + H2O + CO2 (R00691, EC 4.2.1.51). Catalysed by chorismate mutase / prephenate dehydratase: pheA.
L-Glutamate + L-Cysteine => gamma-L-Glutamyl-L-cysteine. ATP + L-Glutamate + L-Cysteine <=> ADP + Orthophosphate + gamma-L-Glutamyl-L-cysteine (R00894, EC 6.3.2.2). Catalysed by glutamate---cysteine ligase: gshA (QE177_03890).
trans,trans-Farnesyl diphosphate <=> di-trans,poly-cis-Undecaprenyl diphosphate. trans,trans-Farnesyl diphosphate + 8 Isopentenyl diphosphate <=> di-trans,poly-cis-Undecaprenyl diphosphate + 8 Diphosphate (R06447, EC 2.5.1.31). Catalysed by undecaprenyl diphosphate synthase: uppS (QE177_02640).
trans,trans-Farnesyl diphosphate <=> all-trans-Octaprenyl diphosphate. trans,trans-Farnesyl diphosphate + 5 Isopentenyl diphosphate <=> all-trans-Octaprenyl diphosphate + 5 Diphosphate (R09248, EC 2.5.1.90). Catalysed by octaprenyl-diphosphate synthase: ispB (QE177_01255).
Acetyl-CoA <=> Malonyl-CoA. ATP + Acetyl-CoA + HCO3- <=> ADP + Orthophosphate + Malonyl-CoA (R00742, EC 6.4.1.2). Catalysed by acetyl-CoA carboxylase, biotin carboxylase subunit: accC (QE177_12915); acetyl-CoA carboxylase carboxyl transferase subunit beta: accD (QE177_09420); acetyl-CoA carboxylase biotin carboxyl carrier protein: accB (QE177_12910).
Acetate <=> Acetyl-CoA. ATP + Acetate + CoA <=> AMP + Diphosphate + Acetyl-CoA (R00235, EC 6.2.1.1). Catalysed by acetyl-CoA synthetase: acs (QE177_00155).
Propanoyl-CoA + Acetyl-CoA <=> 2-Methylacetoacetyl-CoA. Propanoyl-CoA + Acetyl-CoA <=> CoA + 2-Methylacetoacetyl-CoA (R00927, EC 2.3.1.16). Catalysed by acetyl-CoA acyltransferase: fadI, fadA.
Malonyl-CoA <=> Dodecanoyl-[acyl-carrier protein]. Malonyl-CoA + Acetyl-CoA <=> Dodecanoyl-[acyl-carrier protein] (R11671). Catalysed by enoyl-[acyl-carrier protein] reductase I: fabI (QE177_07525).
Oxaloacetate <=> Phosphoenolpyruvate. ATP + Oxaloacetate <=> ADP + Phosphoenolpyruvate + CO2 (R00341, EC 4.1.1.49). Catalysed by phosphoenolpyruvate carboxykinase (ATP): pckA (QE177_00245).
Pyruvate <=> Phosphoenolpyruvate. ATP + Pyruvate <=> ADP + Phosphoenolpyruvate (R00200, EC 2.7.1.40). Catalysed by pyruvate kinase: pyk (QE177_06740), pykF (QE177_07605).
Pyruvate <=> Acetyl-CoA. Pyruvate + CoA + NAD+ <=> Acetyl-CoA + CO2 + NADH + H+ (R00209, EC 1.2.1.104). Catalysed by pyruvate dehydrogenase E1 component: aceE (QE177_10595); dihydrolipoyl dehydrogenase: lpdA; pyruvate dehydrogenase E2 component (dihydrolipoyllysine-residue acetyltransferase): aceF (QE177_10590).
Pyruvate <=> Acetyl-CoA. 2 Reduced ferredoxin + Acetyl-CoA + CO2 + 2 H+ <=> 2 Oxidized ferredoxin + Pyruvate + CoA (R01196, EC 1.2.7.1). Catalysed by pyruvate-ferredoxin/flavodoxin oxidoreductase: nifJ (QE177_09580).
L-Tyrosine <=> 3-(4-Hydroxyphenyl)pyruvate. L-Tyrosine + 2-Oxoglutarate <=> 3-(4-Hydroxyphenyl)pyruvate + L-Glutamate (R00734, EC 2.6.1.57). Catalysed by aromatic-amino-acid transaminase: QE177_11945.
Dimethylallyl diphosphate <=> tRNA containing 6-isopentenyladenosine. Dimethylallyl diphosphate + tRNA adenine <=> Diphosphate + tRNA containing 6-isopentenyladenosine (R01122, EC 2.5.1.75). Catalysed by tRNA dimethylallyltransferase: miaA (QE177_01115).
L-Valine <=> 3-Methyl-2-oxobutanoic acid. L-Valine + Pyruvate <=> 3-Methyl-2-oxobutanoic acid + L-Alanine (R01215, EC 2.6.1.66). Catalysed by valine--pyruvate aminotransferase: QE177_13955.
2-Oxoglutarate <=> Succinyl-CoA. 2-Oxoglutarate + CoA + NAD+ <=> Succinyl-CoA + CO2 + NADH + H+ (R08549, EC 1.2.1.105). Catalysed by 2-oxoglutarate dehydrogenase E1 component: sucA (QE177_04815); dihydrolipoyl dehydrogenase: lpdA; 2-oxoglutarate dehydrogenase E2 component (dihydrolipoamide succinyltransferase): odhB (QE177_04820).
L-Glutamate <=> L-Glutamyl 5-phosphate. ATP + L-Glutamate <=> ADP + L-Glutamyl 5-phosphate (R00239, EC 2.7.2.11). Catalysed by glutamate 5-kinase: proB (QE177_03830).
L-Glutamate <=> N-Acetyl-L-glutamate. Acetyl-CoA + L-Glutamate <=> CoA + N-Acetyl-L-glutamate (R00259, EC 2.3.1.1). Catalysed by amino-acid N-acetyltransferase: argA (QE177_02515).
Uroporphyrinogen I <=> Coproporphyrinogen I. Uroporphyrinogen I <=> Coproporphyrinogen I + 4 CO2 (R04972, EC 4.1.1.37). Catalysed by uroporphyrinogen decarboxylase: hemE.
Heme <=> Heme O. Heme + H2O + trans,trans-Farnesyl diphosphate <=> Heme O + Diphosphate (R07411, EC 2.5.1.141). Catalysed by heme o synthase: cyoE (QE177_11265).
3-Phospho-D-glycerate <=> 3-Phospho-D-glyceroyl phosphate. ATP + 3-Phospho-D-glycerate <=> ADP + 3-Phospho-D-glyceroyl phosphate (R01512, EC 2.7.2.3). Catalysed by phosphoglycerate kinase: pgk (QE177_03240).
3-Phospho-D-glycerate <=> 3-Phosphonooxypyruvate. 3-Phospho-D-glycerate + NAD+ <=> 3-Phosphonooxypyruvate + NADH + H+ (R01513, EC 1.1.1.95). Catalysed by D-3-phosphoglycerate dehydrogenase / 2-oxoglutarate reductase: serA (QE177_10535).
L-Serine <=> Pyruvate. L-Serine <=> Pyruvate + Ammonia (R00220, EC 4.3.1.19). Catalysed by threonine dehydratase: ilvA (QE177_00845).
L-Serine <=> O-Phospho-L-serine. O-Phospho-L-serine + H2O <=> L-Serine + Orthophosphate (R00582, EC 3.1.3.3). Catalysed by phosphoserine phosphatase: serB (QE177_11655).
O-Phospho-L-serine <=> 3-Phosphonooxypyruvate. O-Phospho-L-serine + 2-Oxoglutarate <=> 3-Phosphonooxypyruvate + L-Glutamate (R04173, EC 2.6.1.52). Catalysed by phosphoserine aminotransferase: serC (QE177_05220).
L-Cystathionine <=> L-Cysteine. L-Cystathionine + H2O <=> L-Cysteine + Ammonia + 2-Oxobutanoate (R01001, EC 4.4.1.1). Catalysed by cystathionine gamma-lyase: QE177_03380.
2-(2'-Methylthio)ethylmalic acid <=> 3-(2'-Methylthio)ethylmalic acid (R08620, EC 4.2.1.170). Catalysed by 3-isopropylmalate/(R)-2-methylmalate dehydratase large subunit: leuC.
2-Phospho-D-glycerate <=> Phosphoenolpyruvate. 2-Phospho-D-glycerate <=> Phosphoenolpyruvate + H2O (R00658, EC 4.2.1.11). Catalysed by enolase 1/2/3: eno (QE177_03185).
2-Phospho-D-glycerate <=> 3-Phospho-D-glycerate (R01518, EC 5.4.2.11). Catalysed by 2,3-bisphosphoglycerate-dependent phosphoglycerate mutase: gpmA (QE177_04930); 2,3-bisphosphoglycerate-dependent phosphoglycerate mutase: gpmB (QE177_11620).
Ammonia <=> L-Glutamine. L-Glutamine + H2O <=> L-Glutamate + Ammonia (R00256, EC 3.5.1.2, 6.3.5.5). Catalysed by glutaminase: glsB (QE177_03645); carbamoyl-phosphate synthase large subunit: carB; carbamoyl-phosphate synthase small subunit: carA.
L-Proline <=> (S)-1-Pyrroline-5-carboxylate. L-Proline + NAD+ <=> (S)-1-Pyrroline-5-carboxylate + NADH + H+ (R01248, EC 1.5.1.2). Catalysed by pyrroline-5-carboxylate reductase: proC (QE177_03675).
L-Proline <=> (S)-1-Pyrroline-5-carboxylate. L-Proline + NADP+ <=> (S)-1-Pyrroline-5-carboxylate + NADPH + H+ (R01251, EC 1.5.1.2). Catalysed by pyrroline-5-carboxylate reductase: proC.
ATP + Glycerol <=> ADP + sn-Glycerol 3-phosphate (R00847, EC 2.7.1.30). Catalysed by glycerol kinase: glpK (QE177_14135).
CDP-diacylglycerol <=> Phosphatidylserine. CDP-diacylglycerol + L-Serine <=> CMP + Phosphatidylserine (R01800, EC 2.7.8.8). Catalysed by CDP-diacylglycerol---serine O-phosphatidyltransferase: pssA (QE177_04010).
ADP <=> ATP. ATP + NDP <=> ADP + Nucleoside triphosphate (R00331, EC 2.7.4.6). Catalysed by nucleoside-diphosphate kinase: ndk (QE177_09735).
L-Glutamate 5-semialdehyde <=> L-Glutamyl 5-phosphate. L-Glutamate 5-semialdehyde + Orthophosphate + NADP+ <=> L-Glutamyl 5-phosphate + NADPH + H+ (R03313, EC 1.2.1.41). Catalysed by glutamate-5-semialdehyde dehydrogenase: proA (QE177_03835).
L-Ornithine <=> Putrescine. L-Ornithine <=> Putrescine + CO2 (R00670, EC 4.1.1.17). Catalysed by ornithine decarboxylase: speF (QE177_02990).
S-Adenosylmethioninamine + Putrescine <=> Spermidine. S-Adenosylmethioninamine + Putrescine <=> 5'-Methylthioadenosine + Spermidine (R01920, EC 2.5.1.16). Catalysed by spermidine synthase: speE (QE177_03080).
sn-Glycerol 3-phosphate <=> Glycerone phosphate. sn-Glycerol 3-phosphate + NAD+ <=> Glycerone phosphate + NADH + H+ (R00842, EC 1.1.1.94). Catalysed by glycerol-3-phosphate dehydrogenase (NAD(P)+): gpsA (QE177_00450).
sn-Glycerol 3-phosphate <=> Glycerone phosphate. sn-Glycerol 3-phosphate + NADP+ <=> Glycerone phosphate + NADPH + H+ (R00844, EC 1.1.1.94). Catalysed by glycerol-3-phosphate dehydrogenase (NAD(P)+): gpsA.
sn-Glycerol 3-phosphate <=> Glycerone phosphate. sn-Glycerol 3-phosphate + FAD <=> Glycerone phosphate + FADH2 (R00848, EC 1.1.5.3). Catalysed by glycerol-3-phosphate dehydrogenase: glpD (QE177_00600).
sn-Glycerol 3-phosphate <=> 1-Acyl-sn-glycerol 3-phosphate. sn-Glycerol 3-phosphate + Acyl-CoA <=> 1-Acyl-sn-glycerol 3-phosphate + CoA (R00851, EC 2.3.1.15). Catalysed by glycerol-3-phosphate O-acyltransferase: plsB (QE177_13165).
D-Ribulose 5-phosphate <=> D-Xylulose 5-phosphate (R01529, EC 5.1.3.1). Catalysed by ribulose-phosphate 3-epimerase: rpe (QE177_00175).
2-Polyprenyl-6-methoxyphenol <=> 2-Polyprenyl-6-methoxy-1,4-benzoquinone. 2-Polyprenyl-6-methoxyphenol + Oxygen <=> 2-Polyprenyl-6-methoxy-1,4-benzoquinone + H2O (R08773, EC 1.14.13.-). Catalysed by 2-octaprenyl-6-methoxyphenol hydroxylase: ubiH.
2-Polyprenyl-3-methyl-6-methoxy-1,4-benzoquinone <=> 2-Polyprenyl-3-methyl-5-hydroxy-6-methoxy-1,4-benzoquinone. 2-Polyprenyl-3-methyl-6-methoxy-1,4-benzoquinone + Reduced acceptor + Oxygen <=> 2-Polyprenyl-3-methyl-5-hydroxy-6-methoxy-1,4-benzoquinone + Acceptor + H2O (R08775, EC 1.14.13.-). Catalysed by 3-demethoxyubiquinol 3-hydroxylase: ubiF.
D-Fructose 6-phosphate <=> D-Fructose 1,6-bisphosphate. ATP + D-Fructose 6-phosphate <=> ADP + D-Fructose 1,6-bisphosphate (R00756, EC 2.7.1.11). Catalysed by 6-phosphofructokinase 1: pfkA (QE177_00595).
D-Fructose 1,6-bisphosphate <=> Glycerone phosphate + D-Glyceraldehyde 3-phosphate (R01068, EC 4.1.2.13). Catalysed by fructose-bisphosphate aldolase, class II: fbaA (QE177_03245); fructose-bisphosphate aldolase, class I: fbaB (QE177_07945).
D-Glyceraldehyde 3-phosphate <=> Glycerone phosphate (R01015, EC 5.3.1.1). Catalysed by triosephosphate isomerase (TIM): tpiA (QE177_14165).
D-Glyceraldehyde 3-phosphate <=> 3-Phospho-D-glyceroyl phosphate. D-Glyceraldehyde 3-phosphate + Orthophosphate + NAD+ <=> 3-Phospho-D-glyceroyl phosphate + NADH + H+ (R01061, EC 1.2.1.12). Catalysed by glyceraldehyde 3-phosphate dehydrogenase (phosphorylating): gapA (QE177_07410).
D-Glyceraldehyde 3-phosphate + D-Fructose 6-phosphate <=> D-Erythrose 4-phosphate + D-Xylulose 5-phosphate. D-Fructose 6-phosphate + D-Glyceraldehyde 3-phosphate <=> D-Erythrose 4-phosphate + D-Xylulose 5-phosphate (R01067, EC 2.2.1.1). Catalysed by transketolase: tkt (QE177_03230).
D-Glyceraldehyde 3-phosphate + Sedoheptulose 7-phosphate <=> D-Xylulose 5-phosphate + D-Ribose 5-phosphate. Sedoheptulose 7-phosphate + D-Glyceraldehyde 3-phosphate <=> D-Ribose 5-phosphate + D-Xylulose 5-phosphate (R01641, EC 2.2.1.1). Catalysed by transketolase: tkt.
D-Ribose 5-phosphate <=> 5-Phospho-alpha-D-ribose 1-diphosphate. ATP + D-Ribose 5-phosphate <=> AMP + 5-Phospho-alpha-D-ribose 1-diphosphate (R01049, EC 2.7.6.1). Catalysed by ribose-phosphate pyrophosphokinase: prs (QE177_06530).
D-Ribose 5-phosphate <=> D-Ribulose 5-phosphate (R01056, EC 5.3.1.6). Catalysed by ribose 5-phosphate isomerase A: rpiA (QE177_10540).
D-Glyceraldehyde 3-phosphate + Sedoheptulose 7-phosphate <=> D-Erythrose 4-phosphate + D-Fructose 6-phosphate. Sedoheptulose 7-phosphate + D-Glyceraldehyde 3-phosphate <=> D-Erythrose 4-phosphate + D-Fructose 6-phosphate (R08575, EC 2.2.1.2). Catalysed by transaldolase: tal (QE177_11580).
D-Fructose 6-phosphate <=> D-Fructose 1,6-bisphosphate. D-Fructose 1,6-bisphosphate + H2O <=> D-Fructose 6-phosphate + Orthophosphate (R00762, EC 3.1.3.11). Catalysed by fructose-1,6-bisphosphatase I: fbp (QE177_01230).
2-Oxoadipate <=> Glutaryl-CoA. 2-Oxoadipate + CoA + NAD+ <=> Glutaryl-CoA + CO2 + NADH + H+ (R01933, EC 1.2.1.-). Catalysed by dihydrolipoyl dehydrogenase: lpdA; 2-oxoglutarate dehydrogenase E2 component (dihydrolipoamide succinyltransferase): odhB.
Indole <=> L-Tryptophan. L-Serine + Indole <=> L-Tryptophan + H2O (R00674, EC 4.2.1.20). Catalysed by tryptophan synthase alpha chain: trpA.
S-Adenosyl-L-methionine <=> S-Adenosylmethioninamine. S-Adenosyl-L-methionine + H+ <=> S-Adenosylmethioninamine + CO2 (R00178, EC 4.1.1.50). Catalysed by S-adenosylmethionine decarboxylase: speD (QE177_03075).
L-Arginine <=> Agmatine. L-Arginine <=> Agmatine + CO2 (R00566, EC 4.1.1.19). Catalysed by arginine decarboxylase: speA (QE177_10790).
Agmatine <=> Putrescine. Agmatine + H2O <=> Putrescine + Urea (R01157, EC 3.5.3.11). Catalysed by agmatinase: speB (QE177_10785).
Prephenate <=> 3-(4-Hydroxyphenyl)pyruvate. Prephenate + NAD+ <=> 3-(4-Hydroxyphenyl)pyruvate + CO2 + NADH + H+ (R01728, EC 1.3.1.12). Catalysed by chorismate mutase / prephenate dehydrogenase: tyrA.
Isocitrate <=> Oxalosuccinate. Isocitrate + NADP+ <=> Oxalosuccinate + NADPH + H+ (R01899, EC 1.1.1.42). Catalysed by isocitrate dehydrogenase: icd (QE177_08530).
Oxalosuccinate <=> 2-Oxoglutarate. Oxalosuccinate <=> 2-Oxoglutarate + CO2 (R00268, EC 1.1.1.42). Catalysed by isocitrate dehydrogenase: icd.
(S)-Malate <=> Fumarate. (S)-Malate <=> Fumarate + H2O (R01082, EC 4.2.1.2). Catalysed by fumarate hydratase, class II: fumC (QE177_07115).
D-Glucose 1-phosphate <=> alpha-D-Glucose 6-phosphate (R00959, EC 5.4.2.2). Catalysed by phosphoglucomutase: pgm (QE177_04750).
alpha-D-Glucose 6-phosphate <=> beta-D-Glucose 6-phosphate (R02739, EC 5.3.1.9). Catalysed by glucose-6-phosphate isomerase: pgi (QE177_13180).
beta-D-Glucose 6-phosphate <=> D-Glucono-1,5-lactone 6-phosphate. beta-D-Glucose 6-phosphate + NADP+ <=> D-Glucono-1,5-lactone 6-phosphate + NADPH + H+ (R02736, EC 1.1.1.363, 1.1.1.49). Catalysed by glucose-6-phosphate 1-dehydrogenase: zwf (QE177_06750).
D-Glucono-1,5-lactone 6-phosphate <=> 6-Phospho-D-gluconate. D-Glucono-1,5-lactone 6-phosphate + H2O <=> 6-Phospho-D-gluconate (R02035, EC 3.1.1.31). Catalysed by 6-phosphogluconolactonase: pgl (QE177_05905).
6-Phospho-D-gluconate <=> D-Ribulose 5-phosphate. 6-Phospho-D-gluconate + NADP+ <=> D-Ribulose 5-phosphate + CO2 + NADPH + H+ (R01528, EC 1.1.1.44). Catalysed by 6-phosphogluconate dehydrogenase: gndA (QE177_06105).
6-Phospho-D-gluconate <=> D-Ribulose 5-phosphate. 6-Phospho-D-gluconate + NAD+ <=> D-Ribulose 5-phosphate + CO2 + NADH + H+ (R10221, EC 1.1.1.343). Catalysed by 6-phosphogluconate dehydrogenase: gndA.
beta-D-Glucose 6-phosphate <=> D-Glucono-1,5-lactone 6-phosphate. beta-D-Glucose 6-phosphate + NAD+ <=> D-Glucono-1,5-lactone 6-phosphate + NADH + H+ (R10907, EC 1.1.1.363). Catalysed by glucose-6-phosphate 1-dehydrogenase: zwf.
alpha-D-Glucose 6-phosphate <=> beta-D-Fructose 6-phosphate (R02740, EC 5.3.1.9). Catalysed by glucose-6-phosphate isomerase: pgi.
alpha-D-Glucose 6-phosphate <=> D-Fructose 6-phosphate (R13199, EC 5.3.1.9). Catalysed by glucose-6-phosphate isomerase: pgi.
D-Glucose 1-phosphate <=> D-Glucose 6-phosphate (R08639, EC 5.4.2.2). Catalysed by phosphoglucomutase: pgm.
D-Gluconic acid <=> 6-Phospho-D-gluconate. ATP + D-Gluconic acid <=> ADP + 6-Phospho-D-gluconate (R01737, EC 2.7.1.12). Catalysed by gluconokinase: gntK (QE177_13145).
D-Glucose 6-phosphate <=> D-Fructose 6-phosphate (R00771, EC 5.3.1.9). Catalysed by glucose-6-phosphate isomerase: pgi.
1D-myo-Inositol 3-phosphate <=> myo-Inositol. 1D-myo-Inositol 3-phosphate + H2O <=> myo-Inositol + Orthophosphate (R01187, EC 3.1.3.25). Catalysed by myo-inositol-1(or 4)-monophosphatase: suhB (QE177_09795).
Succinate <=> Succinyl-CoA. ATP + Succinate + CoA <=> ADP + Orthophosphate + Succinyl-CoA (R00405, EC 6.2.1.5). Catalysed by succinyl-CoA synthetase alpha subunit: sucD (QE177_04830); succinyl-CoA synthetase beta subunit: sucC (QE177_04825).
Succinate <=> Fumarate. Quinone + Succinate <=> Hydroquinone + Fumarate (R02164, EC 1.3.5.1). Catalysed by succinate dehydrogenase flavoprotein subunit: sdhA (QE177_04805); succinate dehydrogenase membrane anchor subunit: sdhD (QE177_04800); succinate dehydrogenase flavoprotein subunit: frdA (QE177_13020); succinate dehydrogenase subunit C: frdC (QE177_13030); succinate dehydrogenase subunit D: frdD (QE177_13035).
L-Threonine <=> 2-Oxobutanoate. L-Threonine <=> 2-Oxobutanoate + Ammonia (R00996, EC 4.3.1.19). Catalysed by threonine dehydratase: ilvA.
Fe-coproporphyrin III <=> Coproporphyrin III. Fe-coproporphyrin III + 2 H+ <=> Coproporphyrin III + Fe2+ (R11329, EC 4.99.1.9). Catalysed by protoporphyrin/coproporphyrin ferrochelatase: hemH.
Aminofructose 6-phosphate <=> Iminoerythrose 4-phosphate. Aminofructose 6-phosphate + D-Ribose 5-phosphate <=> Iminoerythrose 4-phosphate + Sedoheptulose 7-phosphate (R06590, EC 2.2.1.1). Catalysed by transketolase: tkt.
IMP <=> 1-(5'-Phosphoribosyl)-5-formamido-4-imidazolecarboxamide. IMP + H2O <=> 1-(5'-Phosphoribosyl)-5-formamido-4-imidazolecarboxamide (R01127, EC 3.5.4.10). Catalysed by phosphoribosylaminoimidazolecarboxamide formyltransferase / IMP cyclohydrolase: purH (QE177_13515).
Xanthosine 5'-phosphate <=> Xanthine. Xanthosine 5'-phosphate + Diphosphate <=> Xanthine + 5-Phospho-alpha-D-ribose 1-diphosphate (R02142, EC 2.4.2.22, 2.4.2.8). Catalysed by hypoxanthine phosphoribosyltransferase: hpt (QE177_03095); xanthine phosphoribosyltransferase: gpt (QE177_03815).
Xanthosine 5'-phosphate <=> Xanthosine. Xanthosine 5'-phosphate + H2O <=> Xanthosine + Orthophosphate (R02719, EC 3.1.3.5). Catalysed by 5'/3'-nucleotidase: surE (QE177_02815); 5'-nucleotidase / UDP-sugar diphosphatase: ushA (QE177_11070).
Xanthosine <=> Xanthine. Xanthosine + Orthophosphate <=> Xanthine + alpha-D-Ribose 1-phosphate (R02297, EC 2.4.2.1). Catalysed by purine-nucleoside phosphorylase: deoD (QE177_11665).
L-Asparagine <=> L-Aspartate. ATP + L-Aspartate + Ammonia <=> AMP + Diphosphate + L-Asparagine (R00483, EC 6.3.1.1). Catalysed by aspartate--ammonia ligase: asnA (QE177_00110).
L-Asparagine <=> L-Aspartate. L-Asparagine + H2O <=> L-Aspartate + Ammonia (R00485, EC 3.5.1.1). Catalysed by L-asparaginase: ansB (QE177_03290), ansB (QE177_05215), ansA (QE177_07390).
Ethanol <=> Acetaldehyde. Ethanol + NAD+ <=> Acetaldehyde + NADH + H+ (R00754, EC 1.1.1.1). Catalysed by acetaldehyde dehydrogenase / alcohol dehydrogenase: adhE (QE177_07330).
5-Phosphoribosylamine <=> 5-Phospho-alpha-D-ribose 1-diphosphate. 5-Phosphoribosylamine + Diphosphate + L-Glutamate <=> L-Glutamine + 5-Phospho-alpha-D-ribose 1-diphosphate + H2O (R01072, EC 2.4.2.14). Catalysed by amidophosphoribosyltransferase: purF (QE177_09400).
Apo-[acyl-carrier protein] <=> Acyl-carrier protein. CoA + Apo-[acyl-carrier protein] <=> Adenosine 3',5'-bisphosphate + Acyl-carrier protein (R01625, EC 2.7.8.7). Catalysed by holo-[acyl-carrier protein] synthase: acpS (QE177_09875).
(S)-3-Hydroxybutanoyl-CoA <=> Acetoacetyl-CoA. (S)-3-Hydroxybutanoyl-CoA + NAD+ <=> Acetoacetyl-CoA + NADH + H+ (R01975, EC 1.1.1.35). Catalysed by 3-hydroxyacyl-CoA dehydrogenase / enoyl-CoA hydratase / 3-hydroxybutyryl-CoA epimerase: fadJ (QE177_09500); 3-hydroxyacyl-CoA dehydrogenase / enoyl-CoA hydratase / 3-hydroxybutyryl-CoA epimerase / enoyl-CoA isomerase: fadB (QE177_11795).
(S)-3-Hydroxybutanoyl-CoA <=> Crotonoyl-CoA. (S)-3-Hydroxybutanoyl-CoA <=> Crotonoyl-CoA + H2O (R03026, EC 4.2.1.17). Catalysed by 3-hydroxyacyl-CoA dehydrogenase / enoyl-CoA hydratase / 3-hydroxybutyryl-CoA epimerase: fadJ; 3-hydroxyacyl-CoA dehydrogenase / enoyl-CoA hydratase / 3-hydroxybutyryl-CoA epimerase / enoyl-CoA isomerase: fadB.
5-Phosphoribosylamine <=> 5'-Phosphoribosylglycinamide. ATP + 5-Phosphoribosylamine + Glycine <=> ADP + Orthophosphate + 5'-Phosphoribosylglycinamide (R04144, EC 6.3.4.13). Catalysed by phosphoribosylamine---glycine ligase: purD (QE177_13520).
5'-Phosphoribosylglycinamide <=> 5'-Phosphoribosyl-N-formylglycinamide. 10-Formyltetrahydrofolate + 5'-Phosphoribosylglycinamide <=> Tetrahydrofolate + 5'-Phosphoribosyl-N-formylglycinamide (R04325, EC 2.1.2.2). Catalysed by phosphoribosylglycinamide formyltransferase 1: purN (QE177_07875).
5'-Phosphoribosyl-N-formylglycinamide <=> 2-(Formamido)-N1-(5'-phosphoribosyl)acetamidine. ATP + 5'-Phosphoribosyl-N-formylglycinamide + L-Glutamine + H2O <=> ADP + Orthophosphate + 2-(Formamido)-N1-(5'-phosphoribosyl)acetamidine + L-Glutamate (R04463, EC 6.3.5.3). Catalysed by phosphoribosylformylglycinamidine synthase: purL (QE177_09850).
2-(Formamido)-N1-(5'-phosphoribosyl)acetamidine <=> Aminoimidazole ribotide. ATP + 2-(Formamido)-N1-(5'-phosphoribosyl)acetamidine <=> ADP + Orthophosphate + Aminoimidazole ribotide (R04208, EC 6.3.3.1). Catalysed by phosphoribosylformylglycinamidine cyclo-ligase: purM (QE177_07870).
Aminoimidazole ribotide <=> 5-Carboxyamino-1-(5-phospho-D-ribosyl)imidazole. ATP + Aminoimidazole ribotide + HCO3- <=> ADP + Orthophosphate + 5-Carboxyamino-1-(5-phospho-D-ribosyl)imidazole (R07404, EC 6.3.4.18). Catalysed by 5-(carboxyamino)imidazole ribonucleotide synthase: purK (QE177_11020).
1-(5'-Phosphoribosyl)-5-amino-4-(N-succinocarboxamide)-imidazole <=> 1-(5'-Phosphoribosyl)-5-amino-4-imidazolecarboxamide. 1-(5'-Phosphoribosyl)-5-amino-4-(N-succinocarboxamide)-imidazole <=> Fumarate + 1-(5'-Phosphoribosyl)-5-amino-4-imidazolecarboxamide (R04559, EC 4.3.2.2). Catalysed by adenylosuccinate lyase: purB (QE177_08555).
1-(5'-Phosphoribosyl)-5-amino-4-imidazolecarboxamide <=> 1-(5'-Phosphoribosyl)-5-formamido-4-imidazolecarboxamide. 10-Formyltetrahydrofolate + 1-(5'-Phosphoribosyl)-5-amino-4-imidazolecarboxamide <=> Tetrahydrofolate + 1-(5'-Phosphoribosyl)-5-formamido-4-imidazolecarboxamide (R04560, EC 2.1.2.3). Catalysed by phosphoribosylaminoimidazolecarboxamide formyltransferase / IMP cyclohydrolase: purH.
(2S,3S)-3-Hydroxy-2-methylbutanoyl-CoA <=> 2-Methylacetoacetyl-CoA. (2S,3S)-3-Hydroxy-2-methylbutanoyl-CoA + NAD+ <=> 2-Methylacetoacetyl-CoA + NADH + H+ (R04203, EC 1.1.1.35). Catalysed by 3-hydroxyacyl-CoA dehydrogenase / enoyl-CoA hydratase / 3-hydroxybutyryl-CoA epimerase: fadJ; 3-hydroxyacyl-CoA dehydrogenase / enoyl-CoA hydratase / 3-hydroxybutyryl-CoA epimerase / enoyl-CoA isomerase: fadB.
(2S,3S)-3-Hydroxy-2-methylbutanoyl-CoA <=> 2-Methylbut-2-enoyl-CoA. (2S,3S)-3-Hydroxy-2-methylbutanoyl-CoA <=> 2-Methylbut-2-enoyl-CoA + H2O (R04204, EC 4.2.1.17). Catalysed by 3-hydroxyacyl-CoA dehydrogenase / enoyl-CoA hydratase / 3-hydroxybutyryl-CoA epimerase: fadJ; 3-hydroxyacyl-CoA dehydrogenase / enoyl-CoA hydratase / 3-hydroxybutyryl-CoA epimerase / enoyl-CoA isomerase: fadB.
2-Octaprenyl-3-methyl-5-hydroxy-6-methoxy-1,4-benzoquinone <=> Ubiquinone-8. 2-Octaprenyl-3-methyl-5-hydroxy-6-methoxy-1,4-benzoquinone + S-Adenosyl-L-methionine <=> Ubiquinone-8 + S-Adenosyl-L-homocysteine (R05614, EC 2.1.1.64). Catalysed by 2-polyprenyl-6-hydroxyphenyl methylase / 3-demethylubiquinone-9 3-methyltransferase: ubiG.
UDP-glucose <=> D-Glucose 1-phosphate. UTP + D-Glucose 1-phosphate <=> Diphosphate + UDP-glucose (R00289, EC 2.7.7.9). Catalysed by UTP--glucose-1-phosphate uridylyltransferase: galU (QE177_07345).
Enzyme N6-(dihydrolipoyl)lysine + NAD+ <=> Enzyme N6-(lipoyl)lysine + NADH + H+ (R07618, EC 1.8.1.4). Catalysed by dihydrolipoyl dehydrogenase: lpdA.

Other genes on the map:
glpE (QE177_00615): thiosulfate sulfurtransferase [K02439; EC 2.8.1.1]
plsX (QE177_08715): phosphate acyltransferase [K03621; EC 2.3.1.274]

Modules complete in this genome:
Valine/isoleucine biosynthesis, pyruvate => valine / 2-oxobutanoate => isoleucine (M00019)
Cysteine biosynthesis, serine => cysteine (M00021)
Shikimate pathway, phosphoenolpyruvate + erythrose-4P => chorismate (M00022)
Tryptophan biosynthesis, chorismate => tryptophan (M00023)
Phenylalanine biosynthesis, chorismate => phenylpyruvate => phenylalanine (M00024)
Riboflavin biosynthesis, plants and bacteria, GTP => riboflavin/FMN/FAD (M00125)
Glyoxylate cycle (M00012)
Menaquinone biosynthesis, chorismate (+ polyprenyl-PP) => menaquinol (M00116)
Ubiquinone biosynthesis, prokaryotes, chorismate (+ polyprenyl-PP) => ubiquinol (M00117)
Threonine biosynthesis, aspartate => homoserine => threonine (M00018)
Heme biosynthesis, plants and bacteria, glutamate => heme (M00121)
Leucine biosynthesis, 2-oxoisovalerate => 2-oxoisocaproate (M00432)
dTDP-L-Rha biosynthesis, Glc-1P => dTDP-L-Rha (M00793)
